Nitrogen metabolism in an organism or community that the file does not name
Subsystem of Bdivergens1802A (maureencarey/paradigm), a genome-scale metabolic model of an organism or community that the file does not name. It holds 5 reactions and 3 genes.
The model file names no subsystems; reactions are grouped by the subsystem or pathway that their identifiers have in BiGG, VMH, KEGG or MetaCyc, so a group may be only a fragment of its pathway.

reaction | equation | compartment | EC | gene rule | PMID
UREASE: Urea carboxylase | ATP + Bicarbonate + Urea CH4N2O → ADP + Allophanate + H+ + Phosphate | cytoplasm | 6.3.4.6 | Bdiv_031670c-t42_1-p1 | -
ALPHNH: Allophanate hydrolase | Allophanate + H2O + 3 H+ → 2 CO2 + 2 Ammonium | cytoplasm | 3.5.1.54 | Bdiv_031670c-t42_1-p1 | -
NHFRBO: NADH:flavorubredoxin oxidoreductase | H+ + NADH + 2 Nitric oxide → H2O + Nitrous oxide + NAD+ | cytoplasm | 1.7.1.14 | Bdiv_039830c-t42_1-p1 | -
NO2Rc: Ammonia:ferredoxin oxidoreductase | 6 Reduced ferredoxin + Nitrite → 6 Oxidized ferredoxin + 2 H2O + 4 H+ + Ammonium | cytoplasm | 1.7.7.1 | Bdiv_002800c-t42_1-p1 | -
UGLYCH: Ureidoglycolate hydrolase | H2O + 2 H+ + (-)-Ureidoglycolate → CO2 + Glyoxylate + 2 Ammonium | cytoplasm | 3.5.3.19, 3.5.1.116 | - | -

Genes: Bdiv_031670c-t42_1-p1, Bdiv_039830c-t42_1-p1, Bdiv_002800c-t42_1-p1